# Biosynthesis of amino acids - Mycoplasmopsis fermentans M64
KEGG pathway mfm01230
Organism: Mycoplasmopsis fermentans M64 (Prokaryotes > Bacteria > Mycoplasmatota > Mycoplasmopsis)
The steps and any description are KEGG's general ones. This genome's genes are matched to them by orthology.
Class: Pathway map

This map presents a modular architecture of the biosynthesis pathways of twenty amino acids, which may be viewed as consisting of the core part and its extensions. The core part is the KEGG module for conversion of three-carbon compounds from glyceraldehyde-3P to pyruvate, together with the pathways around serine and glycine. This KEGG module is the most conserved one in the KEGG MODULE database and is found in almost all the completely sequenced genomes. The extensions are the pathways containing the reaction modules RM001, RM033, RM032, and RM002 for biosynthesis of branched-chain amino acids (left) and basic amino acids (bottom), and the pathways for biosynthesis of histidine and aromatic amino acids (top right). It is interesting to note that the so-called essential amino acids that cannot be synthesized in human and other organisms generally appear in these extensions. Furthermore, the bottom extension of basic amino acids appears to be most divergent containing multiple pathways for lysine biosynthesis and multiple gene sets for arginine biosynthesis.

## Glycolysis, core module involving three-carbon compounds (module M00002, complete in this genome)
1. Glycerone phosphate <=> D-Glyceraldehyde 3-phosphate. D-Glyceraldehyde 3-phosphate <=> Glycerone phosphate (R01015, EC 5.3.1.1). Catalysed by triosephosphate isomerase (TIM): tpiA (MfeM64YM_0488).
2. D-Glyceraldehyde 3-phosphate <=> 3-Phospho-D-glyceroyl phosphate. D-Glyceraldehyde 3-phosphate + Orthophosphate + NAD+ <=> 3-Phospho-D-glyceroyl phosphate + NADH + H+ (R01061, EC 1.2.1.12). Catalysed by glyceraldehyde 3-phosphate dehydrogenase (phosphorylating): gap (MfeM64YM_0896).
3. 3-Phospho-D-glyceroyl phosphate <=> 3-Phospho-D-glycerate. ATP + 3-Phospho-D-glycerate <=> ADP + 3-Phospho-D-glyceroyl phosphate (R01512, EC 2.7.2.3). Catalysed by phosphoglycerate kinase: pgk (MfeM64YM_0492).
4. 3-Phospho-D-glycerate <=> 2-Phospho-D-glycerate. 2-Phospho-D-glycerate <=> 3-Phospho-D-glycerate (R01518, EC 5.4.2.12). Catalysed by 2,3-bisphosphoglycerate-independent phosphoglycerate mutase: gpmI (MfeM64YM_0293).
5. 2-Phospho-D-glycerate <=> Phosphoenolpyruvate. 2-Phospho-D-glycerate <=> Phosphoenolpyruvate + H2O (R00658, EC 4.2.1.11). Catalysed by enolase 1/2/3: eno (MfeM64YM_0252).
6. Phosphoenolpyruvate => Pyruvate. ATP + Pyruvate <=> ADP + Phosphoenolpyruvate (R00200, EC 2.7.1.40). Catalysed by pyruvate kinase: pyk (MfeM64YM_0189).

## Pentose phosphate pathway, non-oxidative phase, fructose-6P => ribose-5P (module M00007, partly present)
1. D-Fructose 6-phosphate + D-Glyceraldehyde 3-phosphate <=> D-Erythrose 4-phosphate + D-Xylulose 5-phosphate (R01067, EC 2.2.1.1). Catalysed by transketolase: tkt (MfeM64YM_0998).
2. D-Erythrose 4-phosphate + D-Fructose 6-phosphate <=> Sedoheptulose 7-phosphate + D-Glyceraldehyde 3-phosphate. Reaction R08575. No gene is listed for this step.
3. Sedoheptulose 7-phosphate + D-Glyceraldehyde 3-phosphate <=> D-Ribose 5-phosphate + D-Xylulose 5-phosphate (R01641, EC 2.2.1.1). Catalysed by transketolase: tkt.
4. D-Xylulose 5-phosphate <=> D-Ribulose 5-phosphate. D-Ribulose 5-phosphate <=> D-Xylulose 5-phosphate (R01529, EC 5.1.3.1). Catalysed by ribulose-phosphate 3-epimerase: rpe (MfeM64YM_0907).
5. D-Ribulose 5-phosphate <=> D-Ribose 5-phosphate. D-Ribose 5-phosphate <=> D-Ribulose 5-phosphate (R01056, EC 5.3.1.6). Catalysed by ribose 5-phosphate isomerase B: rpiB (MfeM64YM_0082).

## Formaldehyde assimilation, ribulose monophosphate pathway (module M00345, partly present)
1. D-Ribulose 5-phosphate + Formaldehyde <=> D-arabino-Hex-3-ulose 6-phosphate. Reaction R05338. No gene is listed for this step.
2. D-arabino-Hex-3-ulose 6-phosphate <=> D-Fructose 6-phosphate. Reaction R05339. No gene is listed for this step.
3. D-Fructose 6-phosphate <=> D-Fructose 1,6-bisphosphate. ATP + D-Fructose 6-phosphate <=> ADP + D-Fructose 1,6-bisphosphate (R00756, EC 2.7.1.11). Catalysed by 6-phosphofructokinase 1: pfkA (MfeM64YM_0504).
4. D-Fructose 1,6-bisphosphate <=> D-Glyceraldehyde 3-phosphate. D-Fructose 1,6-bisphosphate <=> Glycerone phosphate + D-Glyceraldehyde 3-phosphate (R01068, EC 4.1.2.13). Catalysed by fructose-bisphosphate aldolase, class II: fba (MfeM64YM_0187).

## Further reactions
  L-Methionine => S-Adenosyl-L-methionine. Orthophosphate + Diphosphate + S-Adenosyl-L-methionine <=> ATP + L-Methionine + H2O (R00177, EC 2.5.1.6). Catalysed by S-adenosylmethionine synthetase: metK (MfeM64YM_0761).
  Carbamoyl phosphate + L-Ornithine => L-Citrulline. Carbamoyl phosphate + L-Ornithine <=> Orthophosphate + L-Citrulline (R01398, EC 2.1.3.3). Catalysed by ornithine carbamoyltransferase: arcB (MfeM64YM_0522).
  D-Ribose 5-phosphate => 5-Phospho-alpha-D-ribose 1-diphosphate. ATP + D-Ribose 5-phosphate <=> AMP + 5-Phospho-alpha-D-ribose 1-diphosphate (R01049, EC 2.7.6.1). Catalysed by ribose-phosphate pyrophosphokinase: prsA (MfeM64YM_0962).
  L-Aspartate => L-Asparagine. ATP + L-Aspartate + Ammonia <=> AMP + Diphosphate + L-Asparagine (R00483, EC 6.3.1.1). Catalysed by aspartate--ammonia ligase: asnA (MfeM64YM_0223).
  Glycine <=> L-Serine. 5,10-Methylenetetrahydrofolate + Glycine + H2O <=> Tetrahydrofolate + L-Serine (R00945, EC 2.1.2.1). Catalysed by glycine hydroxymethyltransferase: glyA (MfeM64YM_0132).

## Modules complete in this genome
  Glycolysis, core module involving three-carbon compounds (M00002)
  PRPP biosynthesis, ribose-5P => PRPP (M00005)
